Path2Models BMID000000140337: Thiamine metabolism
Organism: Paracoccus denitrificans (strain Pd 1222)
14 reactions and 14 genes.
The model assigns no subsystems; reactions are grouped by the KEGG pathway of their KEGG reaction, so a group may be only a fragment of its pathway. Arrows are two-way because the pipeline did not curate directions.

1. ATP:thiamine-diphosphate phosphotransferase, EC 2.7.4.15, 2.7.6.2
   Thiamin triphosphate + ADP ⇌ ATP + Thiamine diphosphate  (intracellular)
   Genes: Pden_0605

2. ATP:thiamine diphosphotransferase, EC 2.7.6.2
   H(+) + AMP + Thiamine diphosphate ⇌ ATP + Thiamine  (intracellular)
   Genes: Pden_0605

3. Thiamin hydrolase, EC 3.5.99.2
   H2O + Thiamine ⇌ H(+) + 4-amino-5-hydroxymethyl-2-methylpyrimidine + 5-(2-hydroxyethyl)-4-methylthiazole  (intracellular)
   Genes: Pden_0035

4. R03472
   4-amino-5-hydroxymethyl-2-methylpyrimidine ⇌ 5-amino-1-(5-phosphonato-D-ribosyl)imidazol-3-ium  (intracellular)
   Genes: Pden_2944

5. ATP:4-amino-5-hydroxymethyl-2-methylpyrimidine 5-phosphotransferase, EC 2.7.1.49
   H(+) + ADP + 4-amino-2-methyl-5-phosphonatomethylpyrimidine(2-) ⇌ ATP + 4-amino-5-hydroxymethyl-2-methylpyrimidine  (intracellular)
   Genes: Pden_0042 or MetaCyc_GCVQ_42_MONOMER

6. ATP:4-methyl-5-(2-hydroxyethyl)-thiazole 2-phosphotransferase, EC 2.7.1.50
   H(+) + ADP + 4-methyl-5-(2-phosphonatooxyethyl)thiazole(2-) ⇌ ATP + 5-(2-hydroxyethyl)-4-methylthiazole  (intracellular)
   Genes: MetaCyc_GCVQ_38_MONOMER

7. Thiamin-triphosphate phosphohydrolase, EC 3.6.1.28
   Thiamin triphosphate + H2O ⇌ H(+) + Thiamine diphosphate + phosphate  (intracellular)
   Genes: Pden_0605

8. ATP:thiamin-phosphate phosphotransferase, EC 2.7.4.16
   ATP + thiamine(1+) monophosphate(2-) ⇌ ADP + Thiamine diphosphate  (intracellular)

9. glycine oxidase, EC 1.4.3.19
   2-iminoacetate ⇌ glycine  (intracellular)
   Genes: Pden_0041

10. L-cysteine:[ThiI] sulfurtransferase, EC 2.8.1.7
   L-cysteine zwitterion + [Enzyme]-cysteine ⇌ L-alanine zwitterion + [Enzyme]-S-sulfanylcysteine  (intracellular)
   Genes: Pden_3963 or Pden_3970

11. ATP:4-amino-2-methyl-5-phosphomethylpyrimidine phosphotransferase, EC 2.7.4.7
   2-Methyl-4-amino-5-hydroxymethylpyrimidine diphosphate + ADP ⇌ ATP + 4-amino-2-methyl-5-phosphonatomethylpyrimidine(2-)  (intracellular)
   Genes: Pden_0042 or MetaCyc_GCVQ_42_MONOMER

12. 2-methyl-4-amino-5-hydroxymethylpyrimidine-diphosphate:4-methyl-5-(2-phosphoethyl)-thiazole 2-methyl-4-aminopyridine-5-methenyltransferase, EC 2.5.1.3
   H(+) + 2-Methyl-4-amino-5-hydroxymethylpyrimidine diphosphate + 4-methyl-5-(2-phosphonatooxyethyl)thiazole(2-) ⇌ diphosphate(3-) + thiamine(1+) monophosphate(2-)  (intracellular)
   Genes: Pden_0038 or Pden_3697 or MetaCyc_GCVQ_3740_MONOMER or MetaCyc_GCVQ_38_MONOMER

13. 1-Deoxy-D-xylulose-5-phosphate pyruvate-lyase (carboxylating), EC 2.2.1.7
   H(+) + pyruvate + D-glyceraldehyde 3-phosphate ⇌ CO(2) + 1-deoxy-D-xylulose 5-phosphate(2-)  (intracellular)
   Genes: Pden_0400 or MetaCyc_GCVQ_408_MONOMER

14. 2-(2-carboxy-4-methylthiazol-5-yl)ethyl phosphate isomerase, EC 5.3.99.10
   2-(2-carboxy-4-methylthiazol-5-yl)ethyl phosphate ⇌ (R,Z)- 2-(2-carboxy-4-methylthiazol-5(2H)-ylidene)ethyl phosphate  (intracellular)

Genes: Pden_0605, Pden_0035, Pden_0041, Pden_3963, Pden_3970, Pden_2944, Pden_0042, MetaCyc_GCVQ_42_MONOMER, Pden_0038, Pden_3697, MetaCyc_GCVQ_3740_MONOMER, MetaCyc_GCVQ_38_MONOMER, Pden_0400, MetaCyc_GCVQ_408_MONOMER